Pathway: Peptidoglycan biosynthesis - Zymomonas mobilis subsp. mobilis NCIMB 11163
KEGG pathway zmn00550
Organism: Zymomonas mobilis subsp. mobilis NCIMB 11163 (Prokaryotes > Bacteria > Alphaproteobacteria > Zymomonas)
The steps and any description are KEGG's general ones. This genome's genes are matched to them by orthology.
Class: Metabolism > Glycan biosynthesis and metabolism

## Reactions
  UDP-N-acetyl-alpha-D-glucosamine => UDP-N-acetyl-3-(1-carboxyvinyl)-D-glucosamine. Phosphoenolpyruvate + UDP-N-acetyl-alpha-D-glucosamine <=> UDP-N-acetyl-3-(1-carboxyvinyl)-D-glucosamine + Orthophosphate (R00660, EC 2.5.1.7). Catalysed by UDP-N-acetylglucosamine 1-carboxyvinyltransferase: Za10_1495.
  UDP-N-acetyl-3-(1-carboxyvinyl)-D-glucosamine => UDP-N-acetylmuramate. UDP-N-acetylmuramate + NAD+ <=> UDP-N-acetyl-3-(1-carboxyvinyl)-D-glucosamine + NADH + H+ (R03191, EC 1.3.1.98). Catalysed by UDP-N-acetylmuramate dehydrogenase: Za10_0455.
  UDP-N-acetylmuramate => UDP-N-acetylmuramoyl-L-alanine. ATP + UDP-N-acetylmuramate + L-Alanine <=> ADP + Orthophosphate + UDP-N-acetylmuramoyl-L-alanine (R03193, EC 6.3.2.8). Catalysed by UDP-N-acetylmuramate--alanine ligase: Za10_0456.
  UDP-N-acetylmuramoyl-L-alanine => UDP-N-acetylmuramoyl-L-alanyl-D-glutamate. ATP + UDP-N-acetylmuramoyl-L-alanine + D-Glutamate <=> ADP + Orthophosphate + UDP-N-acetylmuramoyl-L-alanyl-D-glutamate (R02783, EC 6.3.2.9). Catalysed by UDP-N-acetylmuramoylalanine--D-glutamate ligase: Za10_0459.
  UDP-N-acetylmuramoyl-L-alanyl-gamma-D-glutamyl-L-lysine + D-Alanyl-D-alanine => UDPMurNAc(oyl-L-Ala-D-gamma-Glu-L-Lys-D-Ala-D-Ala). ATP + UDP-N-acetylmuramoyl-L-alanyl-gamma-D-glutamyl-L-lysine + D-Alanyl-D-alanine <=> ADP + Orthophosphate + UDPMurNAc(oyl-L-Ala-D-gamma-Glu-L-Lys-D-Ala-D-Ala) (R04573, EC 6.3.2.10). Catalysed by UDP-N-acetylmuramoyl-tripeptide--D-alanyl-D-alanine ligase: Za10_0461.
  UDPMurNAc(oyl-L-Ala-D-gamma-Glu-L-Lys-D-Ala-D-Ala) + di-trans,poly-cis-Undecaprenyl phosphate => MurAc(oyl-L-Ala-D-gamma-Glu-L-Lys-D-Ala-D-Ala)-diphospho-undecaprenol. UDPMurNAc(oyl-L-Ala-D-gamma-Glu-L-Lys-D-Ala-D-Ala) + di-trans,poly-cis-Undecaprenyl phosphate <=> UMP + MurAc(oyl-L-Ala-D-gamma-Glu-L-Lys-D-Ala-D-Ala)-diphospho-undecaprenol (R05629, EC 2.7.8.13). Catalysed by phospho-N-acetylmuramoyl-pentapeptide-transferase: Za10_0460.
  MurAc(oyl-L-Ala-D-gamma-Glu-L-Lys-D-Ala-D-Ala)-diphospho-undecaprenol => Undecaprenyl-diphospho-N-acetylmuramoyl-(N-acetylglucosamine)-L-alanyl-gamma-D-glutamyl-L-lysyl-D-alanyl-D-alanine. MurAc(oyl-L-Ala-D-gamma-Glu-L-Lys-D-Ala-D-Ala)-diphospho-undecaprenol + UDP-N-acetyl-alpha-D-glucosamine <=> Undecaprenyl-diphospho-N-acetylmuramoyl-(N-acetylglucosamine)-L-alanyl-gamma-D-glutamyl-L-lysyl-D-alanyl-D-alanine + UDP (R05662, EC 2.4.1.227). Catalysed by UDP-N-acetylglucosamine--N-acetylmuramyl-(pentapeptide) pyrophosphoryl-undecaprenol N-acetylglucosamine transferase: Za10_0457.
  UDP-N-acetylmuramoyl-L-alanyl-D-glutamate => UDP-N-acetylmuramoyl-L-alanyl-gamma-D-glutamyl-meso-2,6-diaminopimelate. ATP + UDP-N-acetylmuramoyl-L-alanyl-D-glutamate + meso-2,6-Diaminoheptanedioate <=> ADP + Orthophosphate + UDP-N-acetylmuramoyl-L-alanyl-gamma-D-glutamyl-meso-2,6-diaminopimelate (R02788, EC 6.3.2.13). Catalysed by UDP-N-acetylmuramoyl-L-alanyl-D-glutamate--2,6-diaminopimelate ligase: Za10_0462.
  UDP-N-acetylmuramoyl-L-alanyl-gamma-D-glutamyl-meso-2,6-diaminopimelate + D-Alanyl-D-alanine => UDP-N-acetylmuramoyl-L-alanyl-D-glutamyl-6-carboxy-L-lysyl-D-alanyl-D-alanine. ATP + UDP-N-acetylmuramoyl-L-alanyl-gamma-D-glutamyl-meso-2,6-diaminopimelate + D-Alanyl-D-alanine <=> ADP + Orthophosphate + UDP-N-acetylmuramoyl-L-alanyl-D-glutamyl-6-carboxy-L-lysyl-D-alanyl-D-alanine (R04617, EC 6.3.2.10). Catalysed by UDP-N-acetylmuramoyl-tripeptide--D-alanyl-D-alanine ligase: Za10_0461.
  UDP-N-acetylmuramoyl-L-alanyl-D-glutamyl-6-carboxy-L-lysyl-D-alanyl-D-alanine + di-trans,poly-cis-Undecaprenyl phosphate => Undecaprenyl-diphospho-N-acetylmuramoyl-L-alanyl-D-glutamyl-meso-2,6-diaminopimeloyl-D-alanyl-D-alanine. UDP-N-acetylmuramoyl-L-alanyl-D-glutamyl-6-carboxy-L-lysyl-D-alanyl-D-alanine + di-trans,poly-cis-Undecaprenyl phosphate <=> UMP + Undecaprenyl-diphospho-N-acetylmuramoyl-L-alanyl-D-glutamyl-meso-2,6-diaminopimeloyl-D-alanyl-D-alanine (R05630, EC 2.7.8.13). Catalysed by phospho-N-acetylmuramoyl-pentapeptide-transferase: Za10_0460.
  Undecaprenyl-diphospho-N-acetylmuramoyl-L-alanyl-D-glutamyl-meso-2,6-diaminopimeloyl-D-alanyl-D-alanine => Undecaprenyl-diphospho-N-acetylmuramoyl-(N-acetylglucosamine)-L-alanyl-D-glutamyl-meso-2,6-diaminopimeloyl-D-alanyl-D-alanine. Undecaprenyl-diphospho-N-acetylmuramoyl-L-alanyl-D-glutamyl-meso-2,6-diaminopimeloyl-D-alanyl-D-alanine + UDP-N-acetyl-alpha-D-glucosamine <=> Undecaprenyl-diphospho-N-acetylmuramoyl-(N-acetylglucosamine)-L-alanyl-D-glutamyl-meso-2,6-diaminopimeloyl-D-alanyl-D-alanine + UDP (R05032, EC 2.4.1.227). Catalysed by UDP-N-acetylglucosamine--N-acetylmuramyl-(pentapeptide) pyrophosphoryl-undecaprenol N-acetylglucosamine transferase: Za10_0457.
  UDP-N-acetyl-3-(1-carboxyvinyl)-D-glucosamine => UDP-N-acetylmuramate. UDP-N-acetylmuramate + NADP+ <=> UDP-N-acetyl-3-(1-carboxyvinyl)-D-glucosamine + NADPH + H+ (R03192, EC 1.3.1.98). Catalysed by UDP-N-acetylmuramate dehydrogenase: Za10_0455.
  D-Alanine <=> D-Alanyl-D-alanine. ATP + 2 D-Alanine <=> ADP + Orthophosphate + D-Alanyl-D-alanine (R01150, EC 6.3.2.4). Catalysed by D-alanine-D-alanine ligase: Za10_0454.
  trans,trans-Farnesyl diphosphate => di-trans,poly-cis-Undecaprenyl diphosphate. trans,trans-Farnesyl diphosphate + 8 Isopentenyl diphosphate <=> di-trans,poly-cis-Undecaprenyl diphosphate + 8 Diphosphate (R06447, EC 2.5.1.31). Catalysed by undecaprenyl diphosphate synthase: Za10_0174.
  di-trans,poly-cis-Undecaprenyl diphosphate => di-trans,poly-cis-Undecaprenyl phosphate. di-trans,poly-cis-Undecaprenyl diphosphate + H2O <=> di-trans,poly-cis-Undecaprenyl phosphate + Orthophosphate (R05627, EC 3.6.1.27). Catalysed by undecaprenyl-diphosphatase: Za10_0208; undecaprenyl-diphosphatase: Za10_0742.

## Other genes on the map
  Za10_0463: Peptidoglycan glycosyltransferase [K03587; EC 3.4.16.4]
  Za10_0458: peptidoglycan glycosyltransferase [K03588; EC 2.4.99.28]
  Za10_0342: monofunctional biosynthetic peptidoglycan transglycosylase [K03814; EC 2.4.99.28]
  Za10_0755: penicillin-binding protein, 1A family [K05366; EC 2.4.99.28, 3.4.16.4]
  Za10_1013: penicillin-binding protein, 1A family [K05366; EC 2.4.99.28, 3.4.16.4]
  Za10_0880: penicillin-binding protein 2 [K05515; EC 3.4.16.4]
  Za10_0879: peptidoglycan glycosyltransferase [K05837; EC 2.4.99.28]
  Za10_0229: Serine-type D-Ala-D-Ala carboxypeptidase [K07258; EC 3.4.16.4]
